A KEGG organism pathway
Organism: Ehrlichia chaffeensis West Paces (Prokaryotes > Bacteria > Alphaproteobacteria > Ehrlichia)
Genes are placed on KEGG's reference pathway by orthology. The organism may not use every step.

[Reactions]
* 1-Acyl-sn-glycerol 3-phosphate => Phosphatidate. Phosphatidate + CoA <=> 1-Acyl-sn-glycerol 3-phosphate + Acyl-CoA (R02241, EC 2.3.1.51). Catalysed by 1-acyl-sn-glycerol-3-phosphate acyltransferase: ECHWP_0983.
* Acyl phosphate + sn-Glycerol 3-phosphate => 1-Acyl-sn-glycerol 3-phosphate. Acyl phosphate + sn-Glycerol 3-phosphate <=> 1-Acyl-sn-glycerol 3-phosphate + Orthophosphate (R12241, EC 2.3.1.275). Catalysed by acyl phosphate:glycerol-3-phosphate acyltransferase: plsY (ECHWP_0004).
* Acyl-[acyl-carrier protein] => Acyl phosphate. Acyl-[acyl-carrier protein] + Orthophosphate <=> Acyl phosphate + Acyl-carrier protein (R12240, EC 2.3.1.274). Catalysed by phosphate acyltransferase: plsX (ECHWP_0379).

Name of this pathway: Glycerolipid metabolism - Ehrlichia chaffeensis West Paces
KEGG pathway echp00561
Class: Metabolism > Lipid metabolism
